One subsystem of Lactobacillus acidipiscis strain JCM 10692 (Tjmoutinho/Lactobacillus), a genome-scale metabolic model of Ligilactobacillus acidipiscis: 9 reactions and 11 genes.
The model file names no subsystems; reactions are grouped by the subsystem or pathway that their identifiers have in BiGG, VMH, KEGG or MetaCyc, so a group may be only a fragment of its pathway.

1. (S)-2-Methyl-3-oxopropanoyl-CoA:pyruvate carboxyltransferase, EC 2.1.3.1
   Pyruvate + D-methylmalonyl-CoA <=> Oxaloacetate + Propionyl-CoA  (cytosol)
   Genes: 89059_._4_._peg_._410

2. Malonyl-CoA:pyruvate carboxytransferase, EC 2.1.3.1
   Pyruvate + Malonyl-CoA <=> Acetyl-CoA + Oxaloacetate  (cytosol)
   Genes: 89059_._4_._peg_._410

3. propanoyl-CoA:formate C-propanoyltransferase, EC 2.3.1.-, 2.3.1.54
   CoA + 2-Oxobutyrate <=> Formate + Propionyl-CoA  (cytosol)
   Genes: 89059_._4_._peg_._2437 or 89059_._4_._peg_._467

4. propanoyl-CoA:phosphate propanoyltransferase, EC 2.3.1.-, 2.3.1.222, 2.3.1.8
   Phosphate + Propionyl-CoA <=> CoA + Propionyl phosphate  (cytosol)
   Genes: 89059_._4_._peg_._2797

5. ATP:propanoate phosphotransferase, EC 2.7.2.1, 2.7.2.15
   ATP + Propionate <=> ADP + Propionyl phosphate  (cytosol)
   Genes: 89059_._4_._peg_._2461 or 89059_._4_._peg_._2832

6. 3-oxopropanoate:NADP+ oxidoreductase (CoA-malonylating), EC 1.2.1.-, 1.2.1.18, 1.2.1.75
   NADP + CoA + 3-Oxopropanoate <=> NADPH + H+ + Malonyl-CoA  (cytosol)
   Genes: 89059_._4_._peg_._492

7. (S)-Methylmalonyl-CoA hydrolase, EC 3.1.2.17
   H2O + D-methylmalonyl-CoA <=> CoA + H+ + Methylmalonate  (cytosol)
   Genes: 89059_._4_._peg_._2571

8. Propane-1,3-diol:NAD+ 1-oxidoreductase, EC 1.1.1.1, 1.1.1.202
   NADH + H+ + Propanal <=> NAD + Optal  (cytosol)
   Genes: 89059_._4_._peg_._1330

9. 2-Hydroxybutyrate:NAD+ oxidoreductase, EC 1.1.1.27
   NAD + 2-Hydroxybutyrate <=> NADH + H+ + 2-Oxobutyrate  (cytosol)
   Genes: 89059_._4_._peg_._101 or 89059_._4_._peg_._978

Subsystem: Propanoate metabolism